One subsystem of SRR9219957.asm1 (Gibbons-Lab/2021_microbiome_course_data), a genome-scale metabolic model of an organism or community that the file does not name: 3 reactions and 5 genes.
The model file names no subsystems; reactions are grouped by the subsystem or pathway that their identifiers have in BiGG, VMH, KEGG or MetaCyc, so a group may be only a fragment of its pathway.

1. Acid phosphatase (FMN), EC 3.1.3.102, 3.1.3.2
   FMN C17H19N4O9P + H2O → Phosphate + Riboflavin C17H20N4O6  (cytosol)
   Genes: k141_14_39 or k141_44_22 or k141_44_64
   Rhea 35587, 35588; KEGG R00548; MetaNetX MNXR95393

2. GTP cyclohydrolase II
   GTP + 3 H2O → 2 5 Diamino 6 hydroxy 4 5 phosphoribosylamino pyrimidine + Formate + 2 H+ + Diphosphate  (cytosol)
   Genes: k141_27_55
   MetaNetX MNXR100454

3. Diaminohydroxyphosphoribosylaminopyrimidine deaminase
   2 5 Diamino 6 hydroxy 4 5 phosphoribosylamino pyrimidine + H2O + H+ → 5-Amino-6-(5'-phosphoribosylamino)uracil + Ammonium  (cytosol)
   Genes: k141_27_57
   MetaNetX MNXR97430

Subsystem: Riboflavin metabolism